AGORA2 Streptococcus agalactiae BSU133: Nucleotide sugar metabolism
Organism: Streptococcus agalactiae BSU133
4 reactions and 9 genes.

reaction | equation | compartment | EC | gene rule | PMID
CDP-3,6-dideoxy-D-glucose 2-epimerase | CDP-3,6-dideoxy-D-glucose <-> CDP-3,6-dideoxy-D-mannose | cytosol | - | WP_000717635.1 or SAG0103_RS115775 | -
Glucose-1-Phosphate Thymidylyltransferase | dTTP + D-Glucose 1-phosphate + H+ -> dTDP-glucose(2-) + Diphosphate | cytosol | 2.7.7.24 | rfbA or SAG0103_RS0110470 | -
DTDPglucose 4, 6-Dehydratase | dTDP-glucose(2-) -> dTDP-4-dehydro-6-deoxy-alpha-D-glucose(2-) + H2O | cytosol | 4.2.1.46 | SAG0103_RS118385 or WP_000134281.1 or SAG0103_RS116135 | -
ATP:D-ribose-5-phosphate 1-phosphotransferase | ATP + alpha-D-Ribose 5-phosphate <-> ADP + H+ + D-Ribose 1,5-bisphosphate | cytosol | - | SAG0103_RS116935 or QOR44_RS05390 | -

Genes: WP_000717635.1, SAG0103_RS115775, rfbA, SAG0103_RS0110470, SAG0103_RS116935, QOR44_RS05390, SAG0103_RS118385, WP_000134281.1, SAG0103_RS116135